A KEGG organism pathway
Organism: Neisseria mucosa ATCC 19696 (Prokaryotes > Bacteria > Betaproteobacteria > Neisseria)
Derived from the reference map by orthology, which does not show that the pathway is active here.

## Reactions
- D-Glucose 1-phosphate => UDP-glucose. UTP + D-Glucose 1-phosphate <=> Diphosphate + UDP-glucose (R00289, EC 2.7.7.9). Catalysed by UTP--glucose-1-phosphate uridylyltransferase: galU (NM96_07370).
- D-Ribulose 5-phosphate <=> D-Xylulose 5-phosphate (R01529, EC 5.1.3.1). Catalysed by ribulose-phosphate 3-epimerase: NM96_04055.

The pathway described above: Pentose and glucuronate interconversions - Neisseria mucosa ATCC 19696
KEGG pathway nmj00040
Class: Metabolism > Carbohydrate metabolism
